AGORA2 Lactobacillus plantarum subsp plantarum NC8: Fatty acid oxidation
Organism: Lactobacillus plantarum subsp plantarum NC8
3 reactions and 6 genes.
Reactions are grouped by the subsystem they have in other AGORA2 strains.

- H2O + O-Acylcarnitine ⇌ R total + L-Carnitine + H+ in the cytoplasm. O-Acylcarnitine acylhydrolase, encoded by NC8_RS12280.
- acyl carrier protein + Acetyl-CoA ⇌ Acetyl-ACP + CoA in the cytoplasm. Acetyl Coenzyme A Acp Transacylase (EC 2.3.1.38), encoded by NC8_RS09830 and (NC8_RS09810 or NC8_RS05670).
- O2 + Palmitoyl-CoA (n-C16:0CoA) + All-trans-Retinol → Retinyl Palmitate + CoA + H2O in the cytoplasm. Palmitoyl-CoA:retinol O-acyltransferase, encoded by WP_003643981.1 or NC8_RS06355.

Genes: NC8_RS12280, NC8_RS09830, NC8_RS09810, NC8_RS05670, WP_003643981.1, NC8_RS06355